A KEGG organism pathway
Organism: Streptomyces broussonetiae (Prokaryotes > Bacteria > Actinomycetota > Streptomyces)
Projected from a reference pathway through KEGG orthologs, so not all of it need apply to this organism.
Only part of this genome's gene assignments is listed here. (part 1 of 7)

Reaction sequence 1 (genes listed for only part of it)
(1) Palmitoyl-CoA <=> trans-Hexadec-2-enoyl-CoA. Palmitoyl-CoA + FAD <=> trans-Hexadec-2-enoyl-CoA + FADH2 (R01279, EC 1.3.8.7, 1.3.8.8). Catalysed by acyl-CoA dehydrogenase: GQF42_04270, GQF42_04275, GQF42_08050, GQF42_11170, GQF42_32415, GQF42_36770; long-chain-acyl-CoA dehydrogenase: GQF42_08070, GQF42_17555.
(2) trans-Hexadec-2-enoyl-CoA <=> (S)-3-Hydroxyhexadecanoyl-CoA. (S)-3-Hydroxyhexadecanoyl-CoA <=> trans-Hexadec-2-enoyl-CoA + H2O (R04738, EC 4.2.1.17). Catalysed by enoyl-CoA hydratase: GQF42_29850; 3-hydroxyacyl-CoA dehydrogenase / enoyl-CoA hydratase / 3-hydroxybutyryl-CoA epimerase: GQF42_37475.
(3) (S)-3-Hydroxyhexadecanoyl-CoA <=> 3-Oxopalmitoyl-CoA. (S)-3-Hydroxyhexadecanoyl-CoA + NAD+ <=> 3-Oxopalmitoyl-CoA + NADH + H+ (R04737, EC 1.1.1.35). Catalysed by 3-hydroxyacyl-CoA dehydrogenase / enoyl-CoA hydratase / 3-hydroxybutyryl-CoA epimerase: GQF42_37475.
(4) 3-Oxopalmitoyl-CoA <=> Tetradecanoyl-CoA + Acetyl-CoA. Tetradecanoyl-CoA + Acetyl-CoA <=> CoA + 3-Oxopalmitoyl-CoA (R03991, EC 2.3.1.16). Catalysed by acetyl-CoA acyltransferase: GQF42_13060, GQF42_14685, GQF42_09160, GQF42_14545, GQF42_32610.
(5) Tetradecanoyl-CoA <=> trans-Tetradec-2-enoyl-CoA. Tetradecanoyl-CoA + FAD <=> trans-Tetradec-2-enoyl-CoA + FADH2 (R03990, EC 1.3.8.7, 1.3.8.8). Catalysed by acyl-CoA dehydrogenase: GQF42_04270, GQF42_04275, GQF42_08050, GQF42_11170, GQF42_32415, GQF42_36770; long-chain-acyl-CoA dehydrogenase: GQF42_08070, GQF42_17555.
(6) trans-Tetradec-2-enoyl-CoA <=> (S)-3-Hydroxytetradecanoyl-CoA. (S)-3-Hydroxytetradecanoyl-CoA <=> trans-Tetradec-2-enoyl-CoA + H2O (R04740, EC 4.2.1.17). Catalysed by enoyl-CoA hydratase: GQF42_29850; 3-hydroxyacyl-CoA dehydrogenase / enoyl-CoA hydratase / 3-hydroxybutyryl-CoA epimerase: GQF42_37475.
(7) (S)-3-Hydroxytetradecanoyl-CoA <=> 3-Oxotetradecanoyl-CoA. (S)-3-Hydroxytetradecanoyl-CoA + NAD+ <=> 3-Oxotetradecanoyl-CoA + NADH (R04739, EC 1.1.1.35). Catalysed by 3-hydroxyacyl-CoA dehydrogenase / enoyl-CoA hydratase / 3-hydroxybutyryl-CoA epimerase: GQF42_37475.
(8) 3-Oxotetradecanoyl-CoA <=> Lauroyl-CoA + Acetyl-CoA. Lauroyl-CoA + Acetyl-CoA <=> CoA + 3-Oxotetradecanoyl-CoA (R03858, EC 2.3.1.16). Catalysed by acetyl-CoA acyltransferase: GQF42_13060, GQF42_14685, GQF42_09160, GQF42_14545, GQF42_32610.
(9) Lauroyl-CoA <=> 2-trans-Dodecenoyl-CoA. Lauroyl-CoA + FAD <=> 2-trans-Dodecenoyl-CoA + FADH2 (R03857, EC 1.3.8.7, 1.3.8.8). Catalysed by acyl-CoA dehydrogenase: GQF42_04270, GQF42_04275, GQF42_08050, GQF42_11170, GQF42_32415, GQF42_36770; long-chain-acyl-CoA dehydrogenase: GQF42_08070, GQF42_17555.
(10) 2-trans-Dodecenoyl-CoA <=> (S)-3-Hydroxydodecanoyl-CoA. (S)-3-Hydroxydodecanoyl-CoA <=> 2-trans-Dodecenoyl-CoA + H2O (R04170, EC 4.2.1.17). Catalysed by enoyl-CoA hydratase: GQF42_29850; 3-hydroxyacyl-CoA dehydrogenase / enoyl-CoA hydratase / 3-hydroxybutyryl-CoA epimerase: GQF42_37475.
(11) (S)-3-Hydroxydodecanoyl-CoA <=> 3-Oxododecanoyl-CoA. (S)-3-Hydroxydodecanoyl-CoA + NAD+ <=> 3-Oxododecanoyl-CoA + NADH + H+ (R04741, EC 1.1.1.35). Catalysed by 3-hydroxyacyl-CoA dehydrogenase / enoyl-CoA hydratase / 3-hydroxybutyryl-CoA epimerase: GQF42_37475.
(12) 3-Oxododecanoyl-CoA <=> Decanoyl-CoA + Acetyl-CoA. Decanoyl-CoA + Acetyl-CoA <=> CoA + 3-Oxododecanoyl-CoA (R04742, EC 2.3.1.16). Catalysed by acetyl-CoA acyltransferase: GQF42_13060, GQF42_14685, GQF42_09160, GQF42_14545, GQF42_32610.
(13) Decanoyl-CoA <=> trans-Dec-2-enoyl-CoA. Decanoyl-CoA + FAD <=> trans-Dec-2-enoyl-CoA + FADH2 (R04754, EC 1.3.8.7, 1.3.8.8). Catalysed by acyl-CoA dehydrogenase: GQF42_04270, GQF42_04275, GQF42_08050, GQF42_11170, GQF42_32415, GQF42_36770; long-chain-acyl-CoA dehydrogenase: GQF42_08070, GQF42_17555.
(14) trans-Dec-2-enoyl-CoA <=> (S)-Hydroxydecanoyl-CoA. (S)-Hydroxydecanoyl-CoA <=> trans-Dec-2-enoyl-CoA + H2O (R04744, EC 4.2.1.17). Catalysed by enoyl-CoA hydratase: GQF42_29850; 3-hydroxyacyl-CoA dehydrogenase / enoyl-CoA hydratase / 3-hydroxybutyryl-CoA epimerase: GQF42_37475.
(15) (S)-Hydroxydecanoyl-CoA <=> 3-Oxodecanoyl-CoA. Reaction R04743.
(16) 3-Oxodecanoyl-CoA <=> Octanoyl-CoA + Acetyl-CoA. Octanoyl-CoA + Acetyl-CoA <=> CoA + 3-Oxodecanoyl-CoA (R03778, EC 2.3.1.16). Catalysed by acetyl-CoA acyltransferase: GQF42_13060, GQF42_14685, GQF42_09160, GQF42_14545, GQF42_32610.
(17) Octanoyl-CoA <=> trans-Oct-2-enoyl-CoA. Octanoyl-CoA + FAD <=> trans-Oct-2-enoyl-CoA + FADH2 (R03777, EC 1.3.8.7, 1.3.8.8). Catalysed by acyl-CoA dehydrogenase: GQF42_04270, GQF42_04275, GQF42_08050, GQF42_11170, GQF42_32415, GQF42_36770; long-chain-acyl-CoA dehydrogenase: GQF42_08070, GQF42_17555.
(18) trans-Oct-2-enoyl-CoA <=> (S)-3-Hydroxyoctanoyl-CoA. (S)-3-Hydroxyoctanoyl-CoA <=> trans-Oct-2-enoyl-CoA + H2O (R04746, EC 4.2.1.17). Catalysed by enoyl-CoA hydratase: GQF42_29850; 3-hydroxyacyl-CoA dehydrogenase / enoyl-CoA hydratase / 3-hydroxybutyryl-CoA epimerase: GQF42_37475.
(19) (S)-3-Hydroxyoctanoyl-CoA <=> 3-Oxooctanoyl-CoA. (S)-3-Hydroxyoctanoyl-CoA + NAD+ <=> 3-Oxooctanoyl-CoA + NADH + H+ (R04745, EC 1.1.1.35). Catalysed by 3-hydroxyacyl-CoA dehydrogenase / enoyl-CoA hydratase / 3-hydroxybutyryl-CoA epimerase: GQF42_37475.
(20) 3-Oxooctanoyl-CoA <=> Hexanoyl-CoA + Acetyl-CoA. Hexanoyl-CoA + Acetyl-CoA <=> CoA + 3-Oxooctanoyl-CoA (R04747, EC 2.3.1.16). Catalysed by acetyl-CoA acyltransferase: GQF42_13060, GQF42_14685, GQF42_09160, GQF42_14545, GQF42_32610.
(21) Hexanoyl-CoA <=> trans-Hex-2-enoyl-CoA. Hexanoyl-CoA + FAD <=> trans-Hex-2-enoyl-CoA + FADH2 (R04751, EC 1.3.8.7, 1.3.8.8). Catalysed by acyl-CoA dehydrogenase: GQF42_04270, GQF42_04275, GQF42_08050, GQF42_11170, GQF42_32415, GQF42_36770; long-chain-acyl-CoA dehydrogenase: GQF42_08070, GQF42_17555.
(22) trans-Hex-2-enoyl-CoA <=> (S)-Hydroxyhexanoyl-CoA. (S)-Hydroxyhexanoyl-CoA <=> trans-Hex-2-enoyl-CoA + H2O (R04749, EC 4.2.1.17). Catalysed by enoyl-CoA hydratase: GQF42_29850; 3-hydroxyacyl-CoA dehydrogenase / enoyl-CoA hydratase / 3-hydroxybutyryl-CoA epimerase: GQF42_37475.
(23) (S)-Hydroxyhexanoyl-CoA <=> 3-Oxohexanoyl-CoA. (S)-Hydroxyhexanoyl-CoA + NAD+ <=> 3-Oxohexanoyl-CoA + NADH + H+ (R04748, EC 1.1.1.35). Catalysed by 3-hydroxyacyl-CoA dehydrogenase / enoyl-CoA hydratase / 3-hydroxybutyryl-CoA epimerase: GQF42_37475.
(24) 3-Oxohexanoyl-CoA <=> Butanoyl-CoA + Acetyl-CoA. Acetyl-CoA + Butanoyl-CoA <=> CoA + 3-Oxohexanoyl-CoA (R01177, EC 2.3.1.16, 2.3.1.9). Catalysed by acetyl-CoA C-acetyltransferase: GQF42_06195, GQF42_08025, GQF42_13060, GQF42_14685, GQF42_19120, GQF42_29550, GQF42_37470; acetyl-CoA acyltransferase: GQF42_13060, GQF42_14685, GQF42_09160, GQF42_14545, GQF42_32610.
(25) Butanoyl-CoA <=> Crotonoyl-CoA. Butanoyl-CoA + FAD <=> FADH2 + Crotonoyl-CoA (R01175, EC 1.3.8.7). Catalysed by acyl-CoA dehydrogenase: GQF42_04270, GQF42_04275, GQF42_08050, GQF42_11170, GQF42_32415, GQF42_36770.
(26) Crotonoyl-CoA <=> (S)-3-Hydroxybutanoyl-CoA. (S)-3-Hydroxybutanoyl-CoA <=> Crotonoyl-CoA + H2O (R03026, EC 4.2.1.17). Catalysed by enoyl-CoA hydratase: GQF42_29850; 3-hydroxyacyl-CoA dehydrogenase / enoyl-CoA hydratase / 3-hydroxybutyryl-CoA epimerase: GQF42_37475.
(27) (S)-3-Hydroxybutanoyl-CoA <=> Acetoacetyl-CoA. (S)-3-Hydroxybutanoyl-CoA + NAD+ <=> Acetoacetyl-CoA + NADH + H+ (R01975, EC 1.1.1.35). Catalysed by 3-hydroxyacyl-CoA dehydrogenase / enoyl-CoA hydratase / 3-hydroxybutyryl-CoA epimerase: GQF42_37475.
(28) Acetoacetyl-CoA <=> Acetyl-CoA. 2 Acetyl-CoA <=> CoA + Acetoacetyl-CoA (R00238, EC 2.3.1.16, 2.3.1.9). Catalysed by acetyl-CoA C-acetyltransferase: GQF42_06195, GQF42_08025, GQF42_13060, GQF42_14685, GQF42_19120, GQF42_29550, GQF42_37470; acetyl-CoA acyltransferase: GQF42_13060, GQF42_14685, GQF42_09160, GQF42_14545, GQF42_32610.

Reaction sequence 2
(1) Pyruvate <=> (S)-2-Acetolactate. (S)-2-Acetolactate + CO2 <=> 2 Pyruvate (R00226, EC 2.2.1.6). Catalysed by acetolactate synthase I/II/III large subunit: GQF42_17520, GQF42_30265, GQF42_34050; acetolactate synthase I/III small subunit: ilvN (GQF42_30270).
(2) (S)-2-Acetolactate <=> 3-Hydroxy-3-methyl-2-oxobutanoic acid (R05071, EC 1.1.1.86). Catalysed by ketol-acid reductoisomerase: ilvC (GQF42_30275).
(3) 3-Hydroxy-3-methyl-2-oxobutanoic acid => (R)-2,3-Dihydroxy-3-methylbutanoate. (R)-2,3-Dihydroxy-3-methylbutanoate + NADP+ <=> 3-Hydroxy-3-methyl-2-oxobutanoic acid + NADPH + H+ (R04440, EC 1.1.1.86). Catalysed by ketol-acid reductoisomerase: ilvC.
- Alternative to steps 2-3: (S)-2-Acetolactate => (R)-2,3-Dihydroxy-3-methylbutanoate. (R)-2,3-Dihydroxy-3-methylbutanoate + NADP+ <=> (S)-2-Acetolactate + NADPH + H+ (R04439, EC 1.1.1.86). Catalysed by ketol-acid reductoisomerase: ilvC.
(4) (R)-2,3-Dihydroxy-3-methylbutanoate <=> 3-Methyl-2-oxobutanoic acid. (R)-2,3-Dihydroxy-3-methylbutanoate <=> 3-Methyl-2-oxobutanoic acid + H2O (R04441, EC 4.2.1.9). Catalysed by dihydroxy-acid dehydratase: ilvD (GQF42_24985).
(5) 3-Methyl-2-oxobutanoic acid <=> L-Valine. L-Valine + 2-Oxoglutarate <=> 3-Methyl-2-oxobutanoic acid + L-Glutamate (R01214, EC 2.6.1.42). Catalysed by branched-chain amino acid aminotransferase: GQF42_10315, GQF42_30345, GQF42_41555.
(6) New starting compound: 2-Oxobutanoate <=> (S)-2-Aceto-2-hydroxybutanoate. Pyruvate + 2-Oxobutanoate <=> (S)-2-Aceto-2-hydroxybutanoate + CO2 (R08648, EC 2.2.1.6). Catalysed by acetolactate synthase I/II/III large subunit: GQF42_17520, GQF42_30265, GQF42_34050; acetolactate synthase I/III small subunit: ilvN.
(7) (S)-2-Aceto-2-hydroxybutanoate <=> (R)-3-Hydroxy-3-methyl-2-oxopentanoate (R05069, EC 1.1.1.86). Catalysed by ketol-acid reductoisomerase: ilvC.
(8) (R)-3-Hydroxy-3-methyl-2-oxopentanoate => (R)-2,3-Dihydroxy-3-methylpentanoate. (R)-2,3-Dihydroxy-3-methylpentanoate + NADP+ <=> (R)-3-Hydroxy-3-methyl-2-oxopentanoate + NADPH + H+ (R05068, EC 1.1.1.86). Catalysed by ketol-acid reductoisomerase: ilvC.
(9) (R)-2,3-Dihydroxy-3-methylpentanoate <=> (S)-3-Methyl-2-oxopentanoic acid. (R)-2,3-Dihydroxy-3-methylpentanoate <=> (S)-3-Methyl-2-oxopentanoic acid + H2O (R05070, EC 4.2.1.9). Catalysed by dihydroxy-acid dehydratase: ilvD.
(10) (S)-3-Methyl-2-oxopentanoic acid <=> L-Isoleucine. L-Isoleucine + 2-Oxoglutarate <=> (S)-3-Methyl-2-oxopentanoic acid + L-Glutamate (R02199, EC 2.6.1.42). Catalysed by branched-chain amino acid aminotransferase: GQF42_10315, GQF42_30345, GQF42_41555.

Reaction sequence 3
(1) D-Glyceraldehyde 3-phosphate + Pyruvate <=> 1-Deoxy-D-xylulose 5-phosphate. Pyruvate + D-Glyceraldehyde 3-phosphate <=> 1-Deoxy-D-xylulose 5-phosphate + CO2 (R05636, EC 2.2.1.7). Catalysed by 1-deoxy-D-xylulose-5-phosphate synthase: GQF42_07545, dxs (GQF42_32550).
(2) 1-Deoxy-D-xylulose 5-phosphate <=> 2-C-Methyl-D-erythritol 4-phosphate. 2-C-Methyl-D-erythritol 4-phosphate + NADP+ <=> 1-Deoxy-D-xylulose 5-phosphate + NADPH + H+ (R05688, EC 1.1.1.267). Catalysed by 1-deoxy-D-xylulose-5-phosphate reductoisomerase: GQF42_24245, GQF42_31075.
(3) 2-C-Methyl-D-erythritol 4-phosphate <=> 4-(Cytidine 5'-diphospho)-2-C-methyl-D-erythritol. 2-C-Methyl-D-erythritol 4-phosphate + CTP <=> 4-(Cytidine 5'-diphospho)-2-C-methyl-D-erythritol + Diphosphate (R05633, EC 2.7.7.60). Catalysed by 2-C-methyl-D-erythritol 4-phosphate cytidylyltransferase: GQF42_21155.
(4) 4-(Cytidine 5'-diphospho)-2-C-methyl-D-erythritol <=> 2-Phospho-4-(cytidine 5'-diphospho)-2-C-methyl-D-erythritol. 4-(Cytidine 5'-diphospho)-2-C-methyl-D-erythritol + ATP <=> 2-Phospho-4-(cytidine 5'-diphospho)-2-C-methyl-D-erythritol + ADP (R05634, EC 2.7.1.148). Catalysed by 4-diphosphocytidyl-2-C-methyl-D-erythritol kinase: GQF42_19495.
(5) 2-Phospho-4-(cytidine 5'-diphospho)-2-C-methyl-D-erythritol <=> 2-C-Methyl-D-erythritol 2,4-cyclodiphosphate. 2-Phospho-4-(cytidine 5'-diphospho)-2-C-methyl-D-erythritol <=> 2-C-Methyl-D-erythritol 2,4-cyclodiphosphate + CMP (R05637, EC 4.6.1.12). Catalysed by 2-C-methyl-D-erythritol 2,4-cyclodiphosphate synthase: GQF42_21150.
(6) 2-C-Methyl-D-erythritol 2,4-cyclodiphosphate <=> 1-Hydroxy-2-methyl-2-butenyl 4-diphosphate. 2-C-Methyl-D-erythritol 2,4-cyclodiphosphate + 2 Reduced ferredoxin <=> 1-Hydroxy-2-methyl-2-butenyl 4-diphosphate + H2O + 2 Oxidized ferredoxin (R08689, EC 1.17.7.1). Catalysed by (E)-4-hydroxy-3-methylbut-2-enyl-diphosphate synthase: ispG (GQF42_07540), ispG (GQF42_31085), ispG (GQF42_37645). Alternatively: 1-Hydroxy-2-methyl-2-butenyl 4-diphosphate + H2O + Oxidized flavodoxin <=> 2-C-Methyl-D-erythritol 2,4-cyclodiphosphate + Reduced flavodoxin (R10859, EC 1.17.7.3). Catalysed by (E)-4-hydroxy-3-methylbut-2-enyl-diphosphate synthase: ispG.
(7) 1-Hydroxy-2-methyl-2-butenyl 4-diphosphate <=> Isopentenyl diphosphate. 1-Hydroxy-2-methyl-2-butenyl 4-diphosphate + 2 Reduced ferredoxin + 2 H+ <=> Isopentenyl diphosphate + 2 Oxidized ferredoxin + H2O (R05884, EC 1.17.7.4). Catalysed by 4-hydroxy-3-methylbut-2-en-1-yl diphosphate reductase: ispH (GQF42_07535), GQF42_27740.
(8) Isopentenyl diphosphate <=> Dimethylallyl diphosphate (R01123, EC 5.3.3.2). Catalysed by isopentenyl-diphosphate Delta-isomerase: GQF42_37560.

Reaction sequence 4 (genes listed for only part of it)
(1) 5-Phospho-alpha-D-ribose 1-diphosphate <=> 1-(5-Phospho-D-ribosyl)-ATP. 1-(5-Phospho-D-ribosyl)-ATP + Diphosphate <=> ATP + 5-Phospho-alpha-D-ribose 1-diphosphate (R01071, EC 2.4.2.17). Catalysed by ATP phosphoribosyltransferase: GQF42_09760.
(2) 1-(5-Phospho-D-ribosyl)-ATP <=> Phosphoribosyl-AMP. Reaction R04035.
(3) Phosphoribosyl-AMP <=> 5-(5-Phospho-D-ribosylaminoformimino)-1-(5-phosphoribosyl)-imidazole-4-carboxamide. Phosphoribosyl-AMP + H2O <=> 5-(5-Phospho-D-ribosylaminoformimino)-1-(5-phosphoribosyl)-imidazole-4-carboxamide (R04037, EC 3.5.4.19). Catalysed by phosphoribosyl-AMP cyclohydrolase: hisI (GQF42_13185).
(4) 5-(5-Phospho-D-ribosylaminoformimino)-1-(5-phosphoribosyl)-imidazole-4-carboxamide <=> N-(5'-Phospho-D-1'-ribulosylformimino)-5-amino-1-(5''-phospho-D-ribosyl)-4-imidazolecarboxamide (R04640, EC 5.3.1.16). Catalysed by phosphoribosyl isomerase A: priA (GQF42_13220).
(5) N-(5'-Phospho-D-1'-ribulosylformimino)-5-amino-1-(5''-phospho-D-ribosyl)-4-imidazolecarboxamide <=> D-erythro-1-(Imidazol-4-yl)glycerol 3-phosphate. N-(5'-Phospho-D-1'-ribulosylformimino)-5-amino-1-(5''-phospho-D-ribosyl)-4-imidazolecarboxamide + L-Glutamine <=> D-erythro-1-(Imidazol-4-yl)glycerol 3-phosphate + 1-(5'-Phosphoribosyl)-5-amino-4-imidazolecarboxamide + L-Glutamate (R04558, EC 4.3.2.10). Catalysed by imidazole glycerol-phosphate synthase subunit HisF: hisF (GQF42_13210); imidazole glycerol-phosphate synthase subunit HisH: hisH (GQF42_13225).
(6) D-erythro-1-(Imidazol-4-yl)glycerol 3-phosphate <=> 3-(Imidazol-4-yl)-2-oxopropyl phosphate. D-erythro-1-(Imidazol-4-yl)glycerol 3-phosphate <=> 3-(Imidazol-4-yl)-2-oxopropyl phosphate + H2O (R03457, EC 4.2.1.19). Catalysed by imidazoleglycerol-phosphate dehydratase: hisB (GQF42_13230).
(7) 3-(Imidazol-4-yl)-2-oxopropyl phosphate <=> L-Histidinol phosphate. L-Histidinol phosphate + 2-Oxoglutarate <=> 3-(Imidazol-4-yl)-2-oxopropyl phosphate + L-Glutamate (R03243, EC 2.6.1.9). Catalysed by histidinol-phosphate aminotransferase: GQF42_12130, GQF42_13235, hisC (GQF42_22585).
(8) L-Histidinol phosphate <=> L-Histidinol. Reaction R03013.
(9) L-Histidinol <=> L-Histidinal. L-Histidinol + NAD+ <=> L-Histidinal + NADH + H+ (R03012, EC 1.1.1.23). Catalysed by histidinol dehydrogenase: hisD (GQF42_13240).
(10) L-Histidinal <=> L-Histidine. L-Histidinal + H2O + NAD+ <=> L-Histidine + NADH + H+ (R01163, EC 1.1.1.23). Catalysed by histidinol dehydrogenase: hisD.

Reaction sequence 5 (genes listed for only part of it)
(1) 5-Phospho-alpha-D-ribose 1-diphosphate + L-Glutamine <=> 5-Phosphoribosylamine. 5-Phosphoribosylamine + Diphosphate + L-Glutamate <=> L-Glutamine + 5-Phospho-alpha-D-ribose 1-diphosphate + H2O (R01072, EC 2.4.2.14). Catalysed by amidophosphoribosyltransferase: GQF42_22015.
(2) 5-Phosphoribosylamine <=> 5'-Phosphoribosylglycinamide. ATP + 5-Phosphoribosylamine + Glycine <=> ADP + Orthophosphate + 5'-Phosphoribosylglycinamide (R04144, EC 6.3.4.13). Catalysed by phosphoribosylamine---glycine ligase: purD (GQF42_22105).
(3) 5'-Phosphoribosylglycinamide <=> 5'-Phosphoribosyl-N-formylglycinamide. Reaction R04325 or R06974.
(4) 5'-Phosphoribosyl-N-formylglycinamide <=> 2-(Formamido)-N1-(5'-phosphoribosyl)acetamidine. ATP + 5'-Phosphoribosyl-N-formylglycinamide + L-Glutamine + H2O <=> ADP + Orthophosphate + 2-(Formamido)-N1-(5'-phosphoribosyl)acetamidine + L-Glutamate (R04463, EC 6.3.5.3). Catalysed by phosphoribosylformylglycinamidine synthase subunit PurS: purS (GQF42_22040); phosphoribosylformylglycinamidine synthase subunit PurQ / glutaminase: purQ (GQF42_22035); phosphoribosylformylglycinamidine synthase subunit PurL: purL (GQF42_22030).
(5) 2-(Formamido)-N1-(5'-phosphoribosyl)acetamidine <=> Aminoimidazole ribotide. Reaction R04208.
(6) Aminoimidazole ribotide <=> 5-Carboxyamino-1-(5-phospho-D-ribosyl)imidazole. ATP + Aminoimidazole ribotide + HCO3- <=> ADP + Orthophosphate + 5-Carboxyamino-1-(5-phospho-D-ribosyl)imidazole (R07404, EC 6.3.4.18). Catalysed by 5-(carboxyamino)imidazole ribonucleotide synthase: GQF42_18940.
(7) 5-Carboxyamino-1-(5-phospho-D-ribosyl)imidazole <=> 1-(5-Phospho-D-ribosyl)-5-amino-4-imidazolecarboxylate (R07405, EC 5.4.99.18). Catalysed by 5-(carboxyamino)imidazole ribonucleotide mutase: purE (GQF42_18935).
(8) 1-(5-Phospho-D-ribosyl)-5-amino-4-imidazolecarboxylate <=> 1-(5'-Phosphoribosyl)-5-amino-4-(N-succinocarboxamide)-imidazole. Reaction R04591.
(9) 1-(5'-Phosphoribosyl)-5-amino-4-(N-succinocarboxamide)-imidazole <=> 1-(5'-Phosphoribosyl)-5-amino-4-imidazolecarboxamide. 1-(5'-Phosphoribosyl)-5-amino-4-(N-succinocarboxamide)-imidazole <=> Fumarate + 1-(5'-Phosphoribosyl)-5-amino-4-imidazolecarboxamide (R04559, EC 4.3.2.2). Catalysed by adenylosuccinate lyase: GQF42_08850.
(10) 1-(5'-Phosphoribosyl)-5-amino-4-imidazolecarboxamide <=> 1-(5'-Phosphoribosyl)-5-formamido-4-imidazolecarboxamide. 10-Formyltetrahydrofolate + 1-(5'-Phosphoribosyl)-5-amino-4-imidazolecarboxamide <=> Tetrahydrofolate + 1-(5'-Phosphoribosyl)-5-formamido-4-imidazolecarboxamide (R04560, EC 2.1.2.3). Catalysed by phosphoribosylaminoimidazolecarboxamide formyltransferase / IMP cyclohydrolase: purH (GQF42_26655).
(11) 1-(5'-Phosphoribosyl)-5-formamido-4-imidazolecarboxamide <=> IMP. IMP + H2O <=> 1-(5'-Phosphoribosyl)-5-formamido-4-imidazolecarboxamide (R01127, EC 3.5.4.10). Catalysed by phosphoribosylaminoimidazolecarboxamide formyltransferase / IMP cyclohydrolase: purH.

Reaction sequence 6 (genes listed for only part of it)
(1) alpha-D-Glucose <=> alpha-D-Glucose 6-phosphate. ATP + alpha-D-Glucose <=> ADP + alpha-D-Glucose 6-phosphate (R01786, EC 2.7.1.2). Catalysed by glucokinase: GQF42_07035, GQF42_13625, GQF42_20970, GQF42_33675. Alternatively: Polyphosphate + alpha-D-Glucose <=> Polyphosphate + alpha-D-Glucose 6-phosphate (R02189, EC 2.7.1.63). Catalysed by polyphosphate glucokinase: GQF42_27745.
(2) alpha-D-Glucose 6-phosphate <=> D-Fructose 6-phosphate. Reaction R13199.
(3) D-Fructose 6-phosphate <=> D-Fructose 1,6-bisphosphate. ATP + D-Fructose 6-phosphate <=> ADP + D-Fructose 1,6-bisphosphate (R00756, EC 2.7.1.11). Catalysed by ATP-dependent phosphofructokinase / diphosphate-dependent phosphofructokinase: GQF42_08520, GQF42_13580, GQF42_29660.
(4) D-Fructose 1,6-bisphosphate <=> Glycerone phosphate + D-Glyceraldehyde 3-phosphate (R01068, EC 4.1.2.13). Catalysed by fructose-bisphosphate aldolase, class II: GQF42_06935.
(5) Glycerone phosphate <=> D-Glyceraldehyde 3-phosphate. Reaction R01015.
(6) D-Glyceraldehyde 3-phosphate <=> 3-Phospho-D-glyceroyl phosphate. D-Glyceraldehyde 3-phosphate + Orthophosphate + NAD+ <=> 3-Phospho-D-glyceroyl phosphate + NADH + H+ (R01061, EC 1.2.1.12). Catalysed by glyceraldehyde 3-phosphate dehydrogenase (phosphorylating): gap (GQF42_12585), gap (GQF42_40785).
(7) 3-Phospho-D-glyceroyl phosphate <=> 3-Phospho-D-glycerate. ATP + 3-Phospho-D-glycerate <=> ADP + 3-Phospho-D-glyceroyl phosphate (R01512, EC 2.7.2.3). Catalysed by phosphoglycerate kinase: pgk (GQF42_12580).
(8) 3-Phospho-D-glycerate <=> 2-Phospho-D-glycerate. 2-Phospho-D-glycerate <=> 3-Phospho-D-glycerate (R01518, EC 5.4.2.11). Catalysed by 2,3-bisphosphoglycerate-dependent phosphoglycerate mutase: GQF42_21200.
(9) 2-Phospho-D-glycerate <=> Phosphoenolpyruvate. Reaction R00658.
(10) Phosphoenolpyruvate <=> Pyruvate. ATP + Pyruvate <=> ADP + Phosphoenolpyruvate (R00200, EC 2.7.1.40). Catalysed by pyruvate kinase: pyk (GQF42_12980), pyk (GQF42_29645).

Reaction sequence 7 (genes listed for only part of it)
(1) D-Fructose 6-phosphate <=> D-Glucosamine 6-phosphate. L-Glutamine + D-Fructose 6-phosphate <=> L-Glutamate + D-Glucosamine 6-phosphate (R00768, EC 2.6.1.16). Catalysed by glutamine---fructose-6-phosphate transaminase (isomerizing): glmS (GQF42_17630), glmS (GQF42_26255).
(2) D-Glucosamine 6-phosphate <=> alpha-D-Glucosamine 1-phosphate. Reaction R02060.
(3) alpha-D-Glucosamine 1-phosphate <=> N-Acetyl-alpha-D-glucosamine 1-phosphate. Acetyl-CoA + alpha-D-Glucosamine 1-phosphate <=> CoA + N-Acetyl-alpha-D-glucosamine 1-phosphate (R05332, EC 2.3.1.157). Catalysed by bifunctional UDP-N-acetylglucosamine pyrophosphorylase / glucosamine-1-phosphate N-acetyltransferase: glmU (GQF42_19370).
(4) N-Acetyl-alpha-D-glucosamine 1-phosphate <=> UDP-N-acetyl-alpha-D-glucosamine. UTP + N-Acetyl-alpha-D-glucosamine 1-phosphate <=> Diphosphate + UDP-N-acetyl-alpha-D-glucosamine (R00416, EC 2.7.7.23). Catalysed by bifunctional UDP-N-acetylglucosamine pyrophosphorylase / glucosamine-1-phosphate N-acetyltransferase: glmU.
(5) UDP-N-acetyl-alpha-D-glucosamine <=> UDP-N-acetyl-3-(1-carboxyvinyl)-D-glucosamine. Phosphoenolpyruvate + UDP-N-acetyl-alpha-D-glucosamine <=> UDP-N-acetyl-3-(1-carboxyvinyl)-D-glucosamine + Orthophosphate (R00660, EC 2.5.1.7). Catalysed by UDP-N-acetylglucosamine 1-carboxyvinyltransferase: murA (GQF42_18380), GQF42_32490.
(6) UDP-N-acetyl-3-(1-carboxyvinyl)-D-glucosamine <=> UDP-N-acetylmuramate. UDP-N-acetylmuramate + NAD+ <=> UDP-N-acetyl-3-(1-carboxyvinyl)-D-glucosamine + NADH + H+ (R03191, EC 1.3.1.98). Catalysed by UDP-N-acetylmuramate dehydrogenase: GQF42_25915. Alternatively: UDP-N-acetylmuramate + NADP+ <=> UDP-N-acetyl-3-(1-carboxyvinyl)-D-glucosamine + NADPH + H+ (R03192, EC 1.3.1.98). Catalysed by UDP-N-acetylmuramate dehydrogenase: GQF42_25915.

Reaction sequence 8
(1) Ammonia <=> L-Glutamine. ATP + L-Glutamate + Ammonia <=> ADP + Orthophosphate + L-Glutamine (R00253, EC 6.3.1.2). Catalysed by glutamine synthetase: GQF42_10725, glnA (GQF42_13995), GQF42_14065, GQF42_14195, GQF42_37800.
(2) L-Glutamine <=> Carbamoyl phosphate. 2 ATP + L-Glutamine + HCO3- + H2O <=> 2 ADP + Orthophosphate + L-Glutamate + Carbamoyl phosphate (R00575, EC 6.3.5.5). Catalysed by carbamoyl-phosphate synthase large subunit: carB (GQF42_10000); carbamoyl-phosphate synthase small subunit: carA (GQF42_10005).
(3) Carbamoyl phosphate <=> L-Citrulline. Carbamoyl phosphate + L-Ornithine <=> Orthophosphate + L-Citrulline (R01398, EC 2.1.3.3). Catalysed by ornithine carbamoyltransferase: argF (GQF42_32365).
(4) L-Citrulline <=> N-(L-Arginino)succinate. ATP + L-Citrulline + L-Aspartate <=> AMP + Diphosphate + N-(L-Arginino)succinate (R01954, EC 6.3.4.5). Catalysed by argininosuccinate synthase: GQF42_10470, argG (GQF42_40770).
(5) N-(L-Arginino)succinate <=> L-Arginine. N-(L-Arginino)succinate <=> Fumarate + L-Arginine (R01086, EC 4.3.2.1). Catalysed by argininosuccinate lyase: argH (GQF42_10465).
(6) L-Arginine <=> CO2 + Ammonia. L-Arginine + 2 H2O <=> L-Ornithine + CO2 + 2 Ammonia (R13308, EC 3.5.3.27). Catalysed by arginine dihydrolase: GQF42_08540, GQF42_30085, GQF42_36655.

Reaction sequence 9
(1) L-Glutamate <=> N-Acetyl-L-glutamate. Acetyl-CoA + L-Glutamate <=> CoA + N-Acetyl-L-glutamate (R00259, EC 2.3.1.1). Catalysed by amino-acid N-acetyltransferase: GQF42_24855; glutamate N-acetyltransferase / amino-acid N-acetyltransferase: argJ (GQF42_10545); N-acetylglutamate synthase: GQF42_28200.
(2) N-Acetyl-L-glutamate <=> N-Acetyl-L-glutamate 5-phosphate. ATP + N-Acetyl-L-glutamate <=> ADP + N-Acetyl-L-glutamate 5-phosphate (R02649, EC 2.7.2.8). Catalysed by acetylglutamate kinase: argB (GQF42_10540).
(3) N-Acetyl-L-glutamate 5-phosphate <=> N-Acetyl-L-glutamate 5-semialdehyde. N-Acetyl-L-glutamate 5-semialdehyde + Orthophosphate + NADP+ <=> N-Acetyl-L-glutamate 5-phosphate + NADPH + H+ (R03443, EC 1.2.1.38). Catalysed by N-acetyl-gamma-glutamyl-phosphate reductase: GQF42_10550.
(4) N-Acetyl-L-glutamate 5-semialdehyde <=> N-Acetylornithine. N-Acetylornithine + 2-Oxoglutarate <=> N-Acetyl-L-glutamate 5-semialdehyde + L-Glutamate (R02283, EC 2.6.1.11). Catalysed by acetylornithine/N-succinyldiaminopimelate aminotransferase: GQF42_10535.
(5) N-Acetylornithine <=> L-Ornithine. N-Acetylornithine + L-Glutamate <=> L-Ornithine + N-Acetyl-L-glutamate (R02282, EC 2.3.1.35). Catalysed by glutamate N-acetyltransferase / amino-acid N-acetyltransferase: argJ.

Reaction sequence 10 (genes listed for only part of it)
(1) Cob(II)yrinate a,c diamide <=> Adenosyl cobyrinate a,c diamide. 2 ATP + 2 Cob(II)yrinate a,c diamide + [Reduced NADPH---hemoprotein reductase] <=> 2 Triphosphate + 2 Adenosyl cobyrinate a,c diamide + [Oxidized NADPH---hemoprotein reductase] (R12184, EC 2.5.1.17). Catalysed by cob(I)alamin adenosyltransferase: cobO (GQF42_12085).
(2) Adenosyl cobyrinate a,c diamide <=> Adenosyl cobyrinate hexaamide. Reaction R05225.
(3) Adenosyl cobyrinate hexaamide <=> Adenosyl cobinamide. ATP + Adenosyl cobyrinate hexaamide + (R)-1-Aminopropan-2-ol <=> ADP + Orthophosphate + Adenosyl cobinamide (R07302, EC 6.3.1.10). Catalysed by adenosylcobinamide-phosphate synthase: GQF42_12065.
(4) Adenosyl cobinamide <=> Adenosyl cobinamide phosphate. Reaction R05221 or R06558.
- Alternative to steps 3-4: Adenosyl cobyrinate hexaamide <=> Adenosyl cobinamide phosphate. Adenosyl cobyrinate hexaamide + D-1-Aminopropan-2-ol O-phosphate + ATP <=> Adenosyl cobinamide phosphate + ADP + Orthophosphate (R06529, EC 6.3.1.10). Catalysed by adenosylcobinamide-phosphate synthase: GQF42_12065.
(5) Adenosyl cobinamide phosphate <=> Adenosine-GDP-cobinamide. Reaction R05222.
(6) New starting compound: Dimethylbenzimidazole <=> N1-(5-Phospho-alpha-D-ribosyl)-5,6-dimethylbenzimidazole. Nicotinate D-ribonucleotide + Dimethylbenzimidazole <=> Nicotinate + N1-(5-Phospho-alpha-D-ribosyl)-5,6-dimethylbenzimidazole + H+ (R04148, EC 2.4.2.21). Catalysed by nicotinate-nucleotide--dimethylbenzimidazole phosphoribosyltransferase: cobT (GQF42_10375), cobT (GQF42_13860).
(7) N1-(5-Phospho-alpha-D-ribosyl)-5,6-dimethylbenzimidazole <=> alpha-Ribazole. N1-(5-Phospho-alpha-D-ribosyl)-5,6-dimethylbenzimidazole + H2O <=> alpha-Ribazole + Orthophosphate (R04594, EC 3.1.3.73). Catalysed by ribonuclease H / adenosylcobalamin/alpha-ribazole phosphatase: GQF42_14485.
(8) Adenosine-GDP-cobinamide + alpha-Ribazole <=> Cobamide coenzyme. Reaction R05223.

Reaction sequence 11
(1) Pimeloyl-[acyl-carrier protein] <=> 8-Amino-7-oxononanoate. Pimeloyl-[acyl-carrier protein] + L-Alanine <=> 8-Amino-7-oxononanoate + Acyl-carrier protein + CO2 (R10124, EC 2.3.1.47). Catalysed by 8-amino-7-oxononanoate synthase: GQF42_08645.
(2) New starting compound: Pimeloyl-CoA <=> 8-Amino-7-oxononanoate. Pimeloyl-CoA + L-Alanine <=> 8-Amino-7-oxononanoate + CoA + CO2 (R03210, EC 2.3.1.47). Catalysed by 8-amino-7-oxononanoate synthase: GQF42_08645.
(3) 8-Amino-7-oxononanoate <=> 7,8-Diaminononanoate. S-Adenosyl-L-methionine + 8-Amino-7-oxononanoate <=> S-Adenosyl-4-methylthio-2-oxobutanoate + 7,8-Diaminononanoate (R03231, EC 2.6.1.62). Catalysed by adenosylmethionine---8-amino-7-oxononanoate aminotransferase: GQF42_08655.
(4) 7,8-Diaminononanoate <=> Dethiobiotin. ATP + 7,8-Diaminononanoate + CO2 <=> ADP + Orthophosphate + Dethiobiotin (R03182, EC 6.3.3.3). Catalysed by dethiobiotin synthetase: bioD (GQF42_08660).
(5) Dethiobiotin <=> Biotin. Dethiobiotin + Sulfur donor + 2 S-Adenosyl-L-methionine + 2 e- + 2 H+ <=> Biotin + 2 L-Methionine + 2 5'-Deoxyadenosine (R01078, EC 2.8.1.6). Catalysed by biotin synthase: bioB (GQF42_08650).

Reaction sequence 12
(1) L-Glutamate <=> 4-Aminobutanoate. L-Glutamate <=> 4-Aminobutanoate + CO2 (R00261, EC 4.1.1.15). Catalysed by glutamate decarboxylase: GQF42_24665.
(2) 4-Aminobutanoate <=> Succinate semialdehyde. 4-Aminobutanoate + 2-Oxoglutarate <=> Succinate semialdehyde + L-Glutamate (R01648, EC 2.6.1.19). Catalysed by 4-aminobutyrate aminotransferase: GQF42_34315; 4-aminobutyrate aminotransferase / (S)-3-amino-2-methylpropionate transaminase / 5-aminovalerate transaminase: gabT (GQF42_31025).
(3) Succinate semialdehyde <=> Succinate. Succinate semialdehyde + NAD+ + H2O <=> Succinate + NADH + H+ (R00713, EC 1.2.1.16). Catalysed by succinate-semialdehyde dehydrogenase / glutarate-semialdehyde dehydrogenase: GQF42_08090, GQF42_08465, GQF42_26485, GQF42_39920. Alternatively: Succinate semialdehyde + NADP+ + H2O <=> Succinate + NADPH + H+ (R00714, EC 1.2.1.16, 1.2.1.79). Catalysed by succinate-semialdehyde dehydrogenase / glutarate-semialdehyde dehydrogenase: GQF42_08090, GQF42_08465, GQF42_26485, GQF42_39920.

Reaction sequence 13 (genes listed for only part of it)
(1) Oxaloacetate + Acetyl-CoA <=> Citrate. Citrate + CoA <=> Acetyl-CoA + H2O + Oxaloacetate (R00351, EC 2.3.3.1). Catalysed by citrate synthase: GQF42_20610.
(2) Citrate <=> Isocitrate. Citrate <=> cis-Aconitate + H2O (R01325, EC 4.2.1.3). Catalysed by aconitate hydratase A / 2-methylisocitrate dehydratase: acnA (GQF42_32495). Then: Isocitrate <=> cis-Aconitate + H2O (R01900, EC 4.2.1.3). Catalysed by aconitate hydratase A / 2-methylisocitrate dehydratase: acnA. Alternatively: Citrate <=> Isocitrate (R01324, EC 4.2.1.3). Catalysed by aconitate hydratase A / 2-methylisocitrate dehydratase: acnA.
(3) Isocitrate <=> 2-Oxoglutarate. Reaction R01899 then R00268 or R00267 or R00709.

Reaction sequence 14 (genes listed for only part of it)
(1) 2-Oxoglutarate + Enzyme N6-(lipoyl)lysine => [Dihydrolipoyllysine-residue succinyltransferase] S-succinyldihydrolipoyllysine. Reaction R00621 then R03316 or R01700.
(2) [Dihydrolipoyllysine-residue succinyltransferase] S-succinyldihydrolipoyllysine => Succinyl-CoA + Enzyme N6-(dihydrolipoyl)lysine. Reaction R02570.
(3) Enzyme N6-(dihydrolipoyl)lysine <=> Enzyme N6-(lipoyl)lysine. Enzyme N6-(dihydrolipoyl)lysine + NAD+ <=> Enzyme N6-(lipoyl)lysine + NADH + H+ (R07618, EC 1.8.1.4). Catalysed by dihydrolipoyl dehydrogenase: lpdA (GQF42_13900), lpdA (GQF42_41665).

This pathway is Metabolic pathways - Streptomyces broussonetiae.
KEGG pathway sbro01100
Class: Pathway map
